One subsystem of AGORA2 Bacillus thuringiensis serovar andalousiensis BGSC 4AW1, a genome-scale metabolic model of Bacillus thuringiensis serovar andalousiensis BGSC 4AW1, version 2.01: 9 reactions and 10 genes.

1. 4-hydroxy-tetrahydrodipicolinate synthase
   L-Aspartate 4-semialdehyde + Pyruvate <-> 4-hydroxy-tetrahydrodipicolinate + H2O + H+  (cytosol)
   Genes: 527032.3.5104.peg

2. 4-hydroxy-tetrahydrodipicolinate reductase
   4-hydroxy-tetrahydrodipicolinate + H+ + NADH <-> H2O + NAD+ + 2,3,4,5-Tetrahydrodipicolinate  (cytosol)
   Genes: 527032.3.2698.peg

3. L,L-diaminopimelate aminotransferase (irreversible)
   L-glutamate + H2O + H+ + 2,3,4,5-Tetrahydrodipicolinate -> LL-2,6-Diaminoheptanedioate + 2-Oxoglutarate  (cytosol)
   Genes: 527032.3.5211.peg

4. diaminopimelate epimerase, EC 5.1.1.7
   LL-2,6-Diaminoheptanedioate <-> meso-2,6-Diaminoheptanedioate  (cytosol)
   Genes: BTHUR0009_RS23960

5. diaminopimelate decarboxylase, EC 4.1.1.20
   meso-2,6-Diaminoheptanedioate + H+ -> CO2 + L-lysine  (cytosol)
   Genes: 527032.3.3453_22.peg or 527032.3.4155_21.peg

6. Lysine 2,3-aminomutase (EC 5.4.3.2)
   L-lysine <-> (3S)-3,6-Diaminohexanoate  (cytosol)
   Genes: BTHUR0009_RS10730

7. lysine decarboxylase, EC 4.1.1.18
   H+ + L-lysine -> 1,5-Diaminopentane + CO2  (cytosol)
   Genes: BTHUR0009_RS18805

8. Acetyl-L,L-diaminopimelate aminotransferase, EC 2.6.1.-
   2-Oxoglutarate + N6-Acetyl-LL-2,6-diaminoheptanedioate <-> N Acetyl L 2 amino 6 oxopimelate + L-glutamate  (cytosol)
   Genes: 527032.3.5212.peg

9. N-acetyl-L,L-diaminopimelate deacetylase irreversible
   H2O + N6-Acetyl-LL-2,6-diaminoheptanedioate -> LL-2,6-Diaminoheptanedioate + Acetate  (cytosol)
   Genes: 527032.3.516_17.peg

Genes: 527032.3.5211.peg, 527032.3.2698.peg, 527032.3.5104.peg, 527032.3.5212.peg, 527032.3.516_17.peg, 527032.3.3453_22.peg, 527032.3.4155_21.peg, BTHUR0009_RS23960, BTHUR0009_RS10730, BTHUR0009_RS18805

Subsystem: Lysine metabolism